Glutamate metabolism in an organism or community that the file does not name
Subsystem of SRR9220611.asm1 (Gibbons-Lab/2021_microbiome_course_data), a genome-scale metabolic model of an organism or community that the file does not name. It holds 9 reactions and 21 genes.
The model file names no subsystems; reactions are grouped by the subsystem or pathway that their identifiers have in BiGG, VMH, KEGG or MetaCyc, so a group may be only a fragment of its pathway.

reaction | equation | compartment | EC | gene rule | PMID
Glutaminase | L-Glutamine + H2O -> L-Glutamate + Ammonium | periplasm | 1.4.1.13, 1.4.7.1, 3.5.1.2, 3.5.1.38, 4.3.3.6, 6.3.4.2, 6.3.5.2, 6.3.5.4, 6.3.5.5 | k141_29_204 or k141_71_189 | -
UDP N acetylglucosamine diphosphorylase | N-Acetyl-D-glucosamine 1-phosphate + H+ + UTP <-> Diphosphate + UDP-N-acetyl-D-galactosamine | cytosol | 2.7.7.23 | k141_62_26 | -
Glutamine synthetase | ATP + L-Glutamate + Ammonium -> ADP + L-Glutamine + H+ + Phosphate | cytosol | 6.3.1.2 | k141_96_4 or k141_97_135 | -
Glutaminase | L-Glutamine + H2O -> L-Glutamate + Ammonium | cytosol | 1.4.1.13, 1.4.7.1, 3.5.1.2, 3.5.1.38, 4.3.3.6, 6.3.4.2, 6.3.5.2, 6.3.5.4, 6.3.5.5 | k141_108_11 or k141_29_160 or k141_40_23 or k141_71_189 or k141_79_208 or k141_79_209 or k141_94_16 or k141_94_57 | -
Glutamate Decarboxylase | L-Glutamate + H+ -> 4-Aminobutanoate + CO2 | cytosol | 4.1.1.15 | k141_2_1 or k141_71_209 | -
Glutamate dehydrogenase  NAD | L-Glutamate + H2O + NAD+ <-> 2-Oxoglutarate + H+ + NADH + Ammonium | cytosol | 1.4.1.2, 1.4.1.3, 1.4.1.4 | k141_29_209 | -
Glutamate dehydrogenase (NADP) | L-Glutamate + H2O + NADP+ <-> 2-Oxoglutarate + H+ + NADPH + Ammonium | cytosol | 1.4.1.13, 1.4.1.3, 1.4.1.4 | k141_29_209 or (k141_0_54 and k141_0_55) | -
Glutamate synthase  NADH2 | 2-Oxoglutarate + L-Glutamine + H+ + NADH -> 2 L-Glutamate + NAD+ | cytosol | 1.4.1.14 | k141_0_55 or k141_29_348 or k141_94_16 or (k141_0_54 and k141_0_55) or (k141_0_55 and k141_22_168 and k141_71_458) | -
Glutamate synthase (NADPH) | 2-Oxoglutarate + L-Glutamine + H+ + NADPH -> 2 L-Glutamate + NADP+ | cytosol | 1.4.1.13 | k141_0_54 or k141_0_55 or k141_29_348 or k141_94_16 or (k141_0_54 and k141_0_55) or (k141_0_55 and k141_71_277) | -